Lipopolysaccharide biosynthesis in an organism or community that the file does not name
Subsystem of 699036.5.PATRIC.KEGGprot.bhi (csbl/cdifficile_diet_interactions), a genome-scale metabolic model of an organism or community that the file does not name. It holds 4 reactions and 4 genes.
The model file names no subsystems; reactions are grouped by the subsystem or pathway that their identifiers have in BiGG, VMH, KEGG or MetaCyc, so a group may be only a fragment of its pathway.
Gene identifiers with a prefix, such as btrh:F543_17070, appear to be sequence matches in KEGG and can belong to other species.

1. Endotoxin Synthesis (myristoyl transferase) (rxn06848_c), EC 2.3.1.-
   kdo2-lipid a + ACP ⇌ Lauroyl-KDO2-lipid IV(A) + Myristoyl-ACP  (cytosol)
   Genes: btrh:F543_17070

2. Udp-2,3-Bis(3-Hydroxytetradecanoyl)Glucosamine:2,3-Bis-(3-Hydroxytetradecanoyl)-Alpha-D-Glucosaminyl-1-Phosphate 2,3-Bis(3-Hydroxytetradecanoyl)-Glucosaminyltransferase (rxn03159_c), EC 2.4.1.182
   UDP-2,3-bis(3-hydroxytetradecanoyl)glucosamine + Lipid X ⇌ Lipid A disaccharide + UDP  (cytosol)
   Genes: bacc:BRDCF_p905

3. 3-Deoxy-Manno-Octulosonate-8-Phosphatase (rxn32076_c), EC 3.1.3.45
   3-Deoxy-D-manno-octulosonate8-phosphate + H2O → Phosphate + KDO  (cytosol)
   Genes: era:ERE_05920

4. CTP:3-deoxy-D-manno-octulosonate cytidylyltransferase (rxn02405_c), EC 2.7.7.38
   KDO + CTP → CMP-KDO + PPi + H+  (cytosol)
   Genes: cmed:FE773_05215